2-Oxocarboxylic acid metabolism - Syntrophomonas wolfei
KEGG pathway swo01210
Organism: Syntrophomonas wolfei (Prokaryotes > Bacteria > Clostridia > Syntrophomonas)
Genes are placed on KEGG's reference pathway by orthology. The organism may not use every step.
Class: Pathway map

[Valine/isoleucine biosynthesis, pyruvate => valine / 2-oxobutanoate => isoleucine (module M00019, complete in this genome)]
Step 1: Pyruvate => (S)-2-Acetolactate. (S)-2-Acetolactate + CO2 <=> 2 Pyruvate (R00226, EC 2.2.1.6). Catalysed by acetolactate synthase I/II/III large subunit: Swol_2146; acetolactate synthase I/III small subunit: Swol_2145.
Step 2: (S)-2-Acetolactate <=> 3-Hydroxy-3-methyl-2-oxobutanoic acid (R05071, EC 1.1.1.86). Catalysed by ketol-acid reductoisomerase: Swol_2144.
Step 3: 3-Hydroxy-3-methyl-2-oxobutanoic acid => (R)-2,3-Dihydroxy-3-methylbutanoate. (R)-2,3-Dihydroxy-3-methylbutanoate + NADP+ <=> 3-Hydroxy-3-methyl-2-oxobutanoic acid + NADPH + H+ (R04440, EC 1.1.1.86). Catalysed by ketol-acid reductoisomerase: Swol_2144.
* Alternative to steps 2-3: (S)-2-Acetolactate => (R)-2,3-Dihydroxy-3-methylbutanoate. (R)-2,3-Dihydroxy-3-methylbutanoate + NADP+ <=> (S)-2-Acetolactate + NADPH + H+ (R04439, EC 1.1.1.86). Catalysed by ketol-acid reductoisomerase: Swol_2144.
Step 4: (R)-2,3-Dihydroxy-3-methylbutanoate => 3-Methyl-2-oxobutanoic acid. (R)-2,3-Dihydroxy-3-methylbutanoate <=> 3-Methyl-2-oxobutanoic acid + H2O (R04441, EC 4.2.1.9). Catalysed by dihydroxy-acid dehydratase: Swol_2147.
Step 5: 3-Methyl-2-oxobutanoic acid <=> L-Valine. L-Valine + 2-Oxoglutarate <=> 3-Methyl-2-oxobutanoic acid + L-Glutamate (R01214, EC 2.6.1.42). Catalysed by branched-chain amino acid aminotransferase: Swol_2148.
Step 6: New starting compound: 2-Oxobutanoate => (S)-2-Aceto-2-hydroxybutanoate. Pyruvate + 2-Oxobutanoate <=> (S)-2-Aceto-2-hydroxybutanoate + CO2 (R08648, EC 2.2.1.6). Catalysed by acetolactate synthase I/II/III large subunit: Swol_2146; acetolactate synthase I/III small subunit: Swol_2145.
Step 7: (S)-2-Aceto-2-hydroxybutanoate <=> (R)-3-Hydroxy-3-methyl-2-oxopentanoate (R05069, EC 1.1.1.86). Catalysed by ketol-acid reductoisomerase: Swol_2144.
Step 8: (R)-3-Hydroxy-3-methyl-2-oxopentanoate => (R)-2,3-Dihydroxy-3-methylpentanoate. (R)-2,3-Dihydroxy-3-methylpentanoate + NADP+ <=> (R)-3-Hydroxy-3-methyl-2-oxopentanoate + NADPH + H+ (R05068, EC 1.1.1.86). Catalysed by ketol-acid reductoisomerase: Swol_2144.
Step 9: (R)-2,3-Dihydroxy-3-methylpentanoate => (S)-3-Methyl-2-oxopentanoic acid. (R)-2,3-Dihydroxy-3-methylpentanoate <=> (S)-3-Methyl-2-oxopentanoic acid + H2O (R05070, EC 4.2.1.9). Catalysed by dihydroxy-acid dehydratase: Swol_2147.
Step 10: (S)-3-Methyl-2-oxopentanoic acid <=> L-Isoleucine. L-Isoleucine + 2-Oxoglutarate <=> (S)-3-Methyl-2-oxopentanoic acid + L-Glutamate (R02199, EC 2.6.1.42). Catalysed by branched-chain amino acid aminotransferase: Swol_2148.

[Ornithine biosynthesis, glutamate => ornithine (module M00028, complete in this genome)]
Step 1: L-Glutamate => N-Acetyl-L-glutamate. Acetyl-CoA + L-Glutamate <=> CoA + N-Acetyl-L-glutamate (R00259, EC 2.3.1.1). Catalysed by glutamate N-acetyltransferase / amino-acid N-acetyltransferase: Swol_2290; N-acetylglutamate synthase: Swol_2174.
Step 2: N-Acetyl-L-glutamate => N-Acetyl-L-glutamate 5-phosphate. ATP + N-Acetyl-L-glutamate <=> ADP + N-Acetyl-L-glutamate 5-phosphate (R02649, EC 2.7.2.8). Catalysed by acetylglutamate kinase: Swol_2289.
Step 3: N-Acetyl-L-glutamate 5-phosphate => N-Acetyl-L-glutamate 5-semialdehyde. N-Acetyl-L-glutamate 5-semialdehyde + Orthophosphate + NADP+ <=> N-Acetyl-L-glutamate 5-phosphate + NADPH + H+ (R03443, EC 1.2.1.38). Catalysed by N-acetyl-gamma-glutamyl-phosphate reductase: Swol_2291.
Step 4: N-Acetyl-L-glutamate 5-semialdehyde => N-Acetylornithine. N-Acetylornithine + 2-Oxoglutarate <=> N-Acetyl-L-glutamate 5-semialdehyde + L-Glutamate (R02283, EC 2.6.1.11). Catalysed by acetylornithine/N-succinyldiaminopimelate aminotransferase: Swol_2288.
Step 5: N-Acetylornithine => L-Ornithine. N-Acetylornithine + L-Glutamate <=> L-Ornithine + N-Acetyl-L-glutamate (R02282, EC 2.3.1.35). Catalysed by glutamate N-acetyltransferase / amino-acid N-acetyltransferase: Swol_2290.

[Leucine biosynthesis, 2-oxoisovalerate => 2-oxoisocaproate (module M00432, complete in this genome)]
Step 1: 3-Methyl-2-oxobutanoic acid + Acetyl-CoA => alpha-Isopropylmalate. alpha-Isopropylmalate + CoA <=> Acetyl-CoA + 3-Methyl-2-oxobutanoic acid + H2O (R01213, EC 2.3.3.13). Catalysed by 2-isopropylmalate synthase: Swol_2139, Swol_2143.
Step 2: alpha-Isopropylmalate => (2R,3S)-3-Isopropylmalate. alpha-Isopropylmalate <=> 2-Isopropylmaleate + H2O (R03968, EC 4.2.1.33). Catalysed by 3-isopropylmalate/(R)-2-methylmalate dehydratase large subunit: Swol_0376, Swol_2142; 3-isopropylmalate/(R)-2-methylmalate dehydratase small subunit: Swol_0377, Swol_2141. Then: (2R,3S)-3-Isopropylmalate <=> 2-Isopropylmaleate + H2O (R04001, EC 4.2.1.33). Catalysed by 3-isopropylmalate/(R)-2-methylmalate dehydratase large subunit: Swol_0376, Swol_2142; 3-isopropylmalate/(R)-2-methylmalate dehydratase small subunit: Swol_0377, Swol_2141.
Step 3: (2R,3S)-3-Isopropylmalate => 4-Methyl-2-oxopentanoate. (2R,3S)-3-Isopropylmalate + NAD+ <=> (2S)-2-Isopropyl-3-oxosuccinate + NADH + H+ (R04426, EC 1.1.1.85). Catalysed by 3-isopropylmalate dehydrogenase: Swol_2140. Then: 4-Methyl-2-oxopentanoate + CO2 <=> (2S)-2-Isopropyl-3-oxosuccinate (R01652). Non-enzymatic.

[Isoleucine biosynthesis, pyruvate => 2-oxobutanoate (module M00535, partly present)]
Step 1: Pyruvate => (R)-2-Methylmalate. Reaction R07399. No gene is listed for this step.
Step 2: (R)-2-Methylmalate => 2-Methylmaleate. (R)-2-Methylmalate <=> 2-Methylmaleate + H2O (R03896, EC 4.2.1.35). Catalysed by 3-isopropylmalate/(R)-2-methylmalate dehydratase large subunit: Swol_0376, Swol_2142; 3-isopropylmalate/(R)-2-methylmalate dehydratase small subunit: Swol_0377, Swol_2141.
Step 3: 2-Methylmaleate => D-erythro-3-Methylmalate. 2-Methylmaleate + H2O <=> D-erythro-3-Methylmalate (R03898, EC 4.2.1.35). Catalysed by 3-isopropylmalate/(R)-2-methylmalate dehydratase large subunit: Swol_0376, Swol_2142; 3-isopropylmalate/(R)-2-methylmalate dehydratase small subunit: Swol_0377, Swol_2141.
Step 4: D-erythro-3-Methylmalate => 2-Oxobutanoate. 2-Oxobutanoate + CO2 + NADH + H+ <=> D-erythro-3-Methylmalate + NAD+ (R00994, EC 1.1.1.85). Catalysed by 3-isopropylmalate dehydrogenase: Swol_2140.

[Further reactions]
* Isocitrate => Oxalosuccinate. Isocitrate + NADP+ <=> Oxalosuccinate + NADPH + H+ (R01899, EC 1.1.1.42). Catalysed by isocitrate dehydrogenase: Swol_0378.
* Oxalosuccinate => 2-Oxoglutarate. Oxalosuccinate <=> 2-Oxoglutarate + CO2 (R00268, EC 1.1.1.42). Catalysed by isocitrate dehydrogenase: Swol_0378.
* Isocitrate => 2-Oxoglutarate. Isocitrate + NADP+ <=> 2-Oxoglutarate + CO2 + NADPH + H+ (R00267, EC 1.1.1.42). Catalysed by isocitrate dehydrogenase: Swol_0378.
* L-Aspartate => 4-Phospho-L-aspartate. ATP + L-Aspartate <=> ADP + 4-Phospho-L-aspartate (R00480, EC 2.7.2.4). Catalysed by aspartate kinase: Swol_1317.
* 4-Phospho-L-aspartate => L-Aspartate 4-semialdehyde. L-Aspartate 4-semialdehyde + Orthophosphate + NADP+ <=> 4-Phospho-L-aspartate + NADPH + H+ (R02291, EC 1.2.1.11). Catalysed by aspartate-semialdehyde dehydrogenase: Swol_1270.
* Links 2-Oxoglutarate + L-Phenylalanine and L-Glutamate + Phenylpyruvate. L-Phenylalanine + 2-Oxoglutarate <=> Phenylpyruvate + L-Glutamate (R00694, EC 2.6.1.1). Catalysed by aspartate aminotransferase: Swol_2093.
* Links 2-Oxoglutarate + L-Tyrosine and L-Glutamate + 3-(4-Hydroxyphenyl)pyruvate. L-Tyrosine + 2-Oxoglutarate <=> 3-(4-Hydroxyphenyl)pyruvate + L-Glutamate (R00734, EC 2.6.1.1). Catalysed by aspartate aminotransferase: Swol_2093.
* 2-Oxoglutarate => Succinyl-CoA. 2 Reduced ferredoxin + Succinyl-CoA + CO2 + 2 H+ <=> 2 Oxidized ferredoxin + 2-Oxoglutarate + CoA (R01197, EC 1.2.7.11, 1.2.7.3). Catalysed by 2-oxoglutarate/2-oxoacid ferredoxin oxidoreductase subunit alpha: Swol_0036, Swol_1400; 2-oxoglutarate/2-oxoacid ferredoxin oxidoreductase subunit beta: Swol_0037, Swol_1399; 2-oxoglutarate ferredoxin oxidoreductase subunit delta: Swol_1401; 2-oxoglutarate ferredoxin oxidoreductase subunit gamma: Swol_0038, Swol_1398.
* 2-Oxoglutarate => Succinyl-CoA. 2-Oxoglutarate + CoA + NAD+ <=> Succinyl-CoA + CO2 + NADH + H+ (R08549, EC 1.2.1.105). Catalysed by dihydrolipoyl dehydrogenase: Swol_1978.
* 2-Oxoadipate => Glutaryl-CoA. 2-Oxoadipate + CoA + NAD+ <=> Glutaryl-CoA + CO2 + NADH + H+ (R01933, EC 1.2.1.-). Catalysed by dihydrolipoyl dehydrogenase: Swol_1978.
* Pyruvate => Acetyl-CoA. Pyruvate + CoA + NAD+ <=> Acetyl-CoA + CO2 + NADH + H+ (R00209, EC 1.2.1.104). Catalysed by dihydrolipoyl dehydrogenase: Swol_1978.
* Pyruvate => Acetyl-CoA. 2 Reduced ferredoxin + Acetyl-CoA + CO2 + 2 H+ <=> 2 Oxidized ferredoxin + Pyruvate + CoA (R01196, EC 1.2.7.1, 1.2.7.11). Catalysed by pyruvate ferredoxin oxidoreductase alpha subunit: Swol_1375, Swol_2235; pyruvate ferredoxin oxidoreductase beta subunit: Swol_1374, Swol_2234; pyruvate ferredoxin oxidoreductase delta subunit: Swol_1376, Swol_2236; pyruvate ferredoxin oxidoreductase gamma subunit: Swol_1377, Swol_2237; 2-oxoglutarate/2-oxoacid ferredoxin oxidoreductase subunit alpha: Swol_0036, Swol_1400; 2-oxoglutarate/2-oxoacid ferredoxin oxidoreductase subunit beta: Swol_0037, Swol_1399.
* 3-Methyl-2-oxobutanoic acid => 2-Methylpropanoyl-CoA. 3-Methyl-2-oxobutanoic acid + CoA + NAD+ <=> 2-Methylpropanoyl-CoA + CO2 + NADH + H+ (R01210, EC 1.2.1.25). Catalysed by dihydrolipoyl dehydrogenase: Swol_1978.
* 2-Oxobutanoate => Propanoyl-CoA. 2 Oxidized ferredoxin + 2-Oxobutanoate + CoA <=> 2 Reduced ferredoxin + Propanoyl-CoA + CO2 + 2 H+ (R01199, EC 1.2.7.1). Catalysed by pyruvate ferredoxin oxidoreductase alpha subunit: Swol_1375, Swol_2235; pyruvate ferredoxin oxidoreductase beta subunit: Swol_1374, Swol_2234; pyruvate ferredoxin oxidoreductase delta subunit: Swol_1376, Swol_2236; pyruvate ferredoxin oxidoreductase gamma subunit: Swol_1377, Swol_2237.
* 2-Oxobutanoate <=> (S)-2-Aminobutanoate. (S)-2-Aminobutanoate + 2-Oxoglutarate <=> 2-Oxobutanoate + L-Glutamate (R10991, EC 2.6.1.42). Catalysed by branched-chain amino acid aminotransferase: Swol_2148.
* (S)-3-Methyl-2-oxopentanoic acid => (S)-2-Methylbutanoyl-CoA. (S)-3-Methyl-2-oxopentanoic acid + CoA + NAD+ <=> (S)-2-Methylbutanoyl-CoA + CO2 + NADH + H+ (R03171, EC 1.2.1.25). Catalysed by dihydrolipoyl dehydrogenase: Swol_1978.
* Oxaloacetate <=> L-Aspartate. L-Aspartate + 2-Oxoglutarate <=> Oxaloacetate + L-Glutamate (R00355, EC 2.6.1.1). Catalysed by aspartate aminotransferase: Swol_2093.
* alpha-Isopropylmalate => (2R,3S)-3-Isopropylmalate. (2R,3S)-3-Isopropylmalate <=> alpha-Isopropylmalate (R10170, EC 4.2.1.33). Catalysed by 3-isopropylmalate/(R)-2-methylmalate dehydratase large subunit: Swol_0376, Swol_2142; 3-isopropylmalate/(R)-2-methylmalate dehydratase small subunit: Swol_0377, Swol_2141.
* (2R,3S)-3-Isopropylmalate => 4-Methyl-2-oxopentanoate. (2R,3S)-3-Isopropylmalate + NAD+ <=> 4-Methyl-2-oxopentanoate + CO2 + NADH + H+ (R10052, EC 1.1.1.85). Catalysed by 3-isopropylmalate dehydrogenase: Swol_2140.
* 4-Methyl-2-oxopentanoate <=> L-Leucine. L-Leucine + 2-Oxoglutarate <=> 4-Methyl-2-oxopentanoate + L-Glutamate (R01090, EC 2.6.1.42). Catalysed by branched-chain amino acid aminotransferase: Swol_2148.
* 4-Methyl-2-oxopentanoate => 3-Methylbutanoyl-CoA. 4-Methyl-2-oxopentanoate + CoA + NAD+ <=> 3-Methylbutanoyl-CoA + CO2 + NADH + H+ (R01651, EC 1.2.1.25). Catalysed by dihydrolipoyl dehydrogenase: Swol_1978.
* 2-(2'-Methylthio)ethylmalic acid <=> 3-(2'-Methylthio)ethylmalic acid (R08620, EC 4.2.1.170). Catalysed by 3-isopropylmalate/(R)-2-methylmalate dehydratase large subunit: Swol_0376, Swol_2142.
* Links 2-Oxo-5-methylthiopentanoic acid and Homomethionine. 2-Oxo-5-methylthiopentanoic acid + L-Amino acid <=> Homomethionine + 2-Oxo acid (R08622, EC 2.6.1.-). Catalysed by branched-chain amino acid aminotransferase: Swol_2148.
* 2-(3'-Methylthio)propylmalic acid <=> 3-(3'-Methylthio)propylmalic acid (R08624, EC 4.2.1.170). Catalysed by 3-isopropylmalate/(R)-2-methylmalate dehydratase large subunit: Swol_0376, Swol_2142.
* Links 2-Oxo-6-methylthiohexanoic acid and Dihomomethionine. 2-Oxo-6-methylthiohexanoic acid + L-Amino acid <=> Dihomomethionine + 2-Oxo acid (R08626, EC 2.6.1.-). Catalysed by branched-chain amino acid aminotransferase: Swol_2148.
* 2-(4'-Methylthio)butylmalic acid <=> 3-(4'-Methylthio)butylmalic acid (R08628, EC 4.2.1.170). Catalysed by 3-isopropylmalate/(R)-2-methylmalate dehydratase large subunit: Swol_0376, Swol_2142.
* 2-(5'-Methylthio)pentylmalic acid <=> 3-(5'-Methylthio)pentylmalic acid (R08634, EC 4.2.1.170). Catalysed by 3-isopropylmalate/(R)-2-methylmalate dehydratase large subunit: Swol_0376, Swol_2142.
* 2-(6'-Methylthio)hexylmalic acid <=> 3-(6'-Methylthio)hexylmalic acid (R08641, EC 4.2.1.170). Catalysed by 3-isopropylmalate/(R)-2-methylmalate dehydratase large subunit: Swol_0376, Swol_2142.
* 2-(7'-Methylthio)heptylmalic acid <=> 3-(7'-Methylthio)heptylmalic acid (R08645, EC 4.2.1.170). Catalysed by 3-isopropylmalate/(R)-2-methylmalate dehydratase large subunit: Swol_0376, Swol_2142.

[Modules complete in this genome]
* Valine/isoleucine biosynthesis, pyruvate => valine / 2-oxobutanoate => isoleucine (M00019)
* Ornithine biosynthesis, glutamate => ornithine (M00028)
* Leucine biosynthesis, 2-oxoisovalerate => 2-oxoisocaproate (M00432)
* Pyruvate oxidation, pyruvate => acetyl-CoA (M00307)
